One subsystem of Path2Models BMID000000140629, a genome-scale metabolic model of Nitrosomonas sp. (strain Is79A3): 3 reactions and 7 genes.
The model assigns no subsystems; reactions are grouped by the KEGG pathway of their KEGG reaction, so a group may be only a fragment of its pathway. Arrows are two-way because the pipeline did not curate directions.

1. D-Ribulose-5-phosphate 3-epimerase, EC 5.1.3.1
   D-xylulose 5-phosphate(2-) <-> D-ribulose 5-phosphate(2-)  (intracellular)
   Genes: Nit79A3_1697 or MetaCyc_GH7H_1719_MONOMER

2. UTP:alpha-D-glucose-1-phosphate uridylyltransferase, EC 2.7.7.9
   H(+) + diphosphate(3-) + UDP-D-glucose(2-) <-> H(+) + UTP (3-) + alpha-D-glucose 1-phosphate(2-)  (intracellular)
   Genes: Nit79A3_0047 or Nit79A3_1774 or MetaCyc_GH7H_47_MONOMER or MetaCyc_GH7H_1798_MONOMER

3. UDP-glucose:NAD+ 6-oxidoreductase, EC 1.1.1.22
   H2O + UDP-D-glucose(2-) + 2 NAD(+) <-> 3 H(+) + 2 NADH(2-) + UDP-alpha-D-glucuronate(3-)  (intracellular)
   Genes: Nit79A3_1529

Genes: Nit79A3_1697, MetaCyc_GH7H_1719_MONOMER, Nit79A3_0047, Nit79A3_1774, MetaCyc_GH7H_47_MONOMER, MetaCyc_GH7H_1798_MONOMER, Nit79A3_1529

Subsystem: Pentose and glucuronate interconversions